Toluene degradation in Bacteroides fluxus YIT 12057
Subsystem of 763034.3 (emmamglass/ProbioticsAndWomensHealth), a genome-scale metabolic model of Bacteroides fluxus YIT 12057. It holds 6 reactions and 6 genes.
The model file names no subsystems; reactions are grouped by the subsystem or pathway that their identifiers have in BiGG, VMH, KEGG or MetaCyc, so a group may be only a fragment of its pathway.
The model names genes by KEGG entries, such as toy:FO059_13940. These are probably homologs, not this organism's own genes.

1. 4-Methylmuconolactone lyase (decyclizing), EC 5.5.1.1, 5.5.1.7
   4-Methylmuconolactone => H+ + 3-Methyl-cis,cis-muconate  (cytosol)
   Genes: toy:FO059_13940

2. muconate cycloisomerase, EC 5.5.1.1
   3-Methyl-cis,cis-muconate + H+ <=> 3-Methylmuconolactone  (cytosol)
   Genes: toy:FO059_13940

3. Dienelactone Hydrolase, EC 3.1.1.45
   2-Chloro-5-methyl-cis-dienelactone + H2O <=> 2-Chloro-5-methylmaleylacetate + H+  (cytosol)
   Genes: mem:Memar_0914 or agv:OJF2_09850 or thc:TCCBUS3UF1_17280 or mnv:MNVI_43040

4. Dienelactone Hydrolase, EC 3.1.1.45
   3-Chloro-2-methylmaleylacetate + H+ => 3-Chloro-2-methyldienelactone + H2O  (cytosol)
   Genes: mem:Memar_0914 or agv:OJF2_09850 or thc:TCCBUS3UF1_17280 or mnv:MNVI_43040

5. Toluene,NADPH:oxogen oxidoreductase (2-hydroxylating), EC 1.14.13.7
   Toluol + NADPH + O2 + H+ => o-Cresol + H2O + NADP  (cytosol)
   Genes: agu:AS4_16410

6. o-Cresol,NADPH:oxogen oxidoreductase (2-hydroxylating), EC 1.14.13.7
   NADPH + O2 + H+ + o-Cresol => 3-Methylcatechol + H2O + NADP  (cytosol)
   Genes: agu:AS4_16410

Genes: toy:FO059_13940, mem:Memar_0914, agv:OJF2_09850, thc:TCCBUS3UF1_17280, mnv:MNVI_43040, agu:AS4_16410